One subsystem of Lactobacillus plantarum strain AG30 (Tjmoutinho/Lactobacillus), a genome-scale metabolic model of Lactiplantibacillus plantarum: 46 reactions and 47 genes.
The model file names no subsystems; reactions are grouped by the subsystem or pathway that their identifiers have in BiGG, VMH, KEGG or MetaCyc, so a group may be only a fragment of its pathway.

1. ATP phosphohydrolase (protein-secreting), EC 3.6.1.15, 3.6.1.3, 3.6.1.5
   H2O + ATP → ADP + Phosphate + H+  (cytosol)
   Genes: 1590_._141_._peg_._1369 or 1590_._141_._peg_._536

2. ATP:adenylylsulfate 3'-phosphotransferase, EC 2.7.1.25
   ATP + APS ⇌ ADP + 3-phosphoadenylylsulfate + H+  (cytosol)
   Genes: 1590_._141_._peg_._3333

3. guanosine-3',5'-bis(diphosphate) 3'-diphosphohydrolase, EC 3.1.7.2
   H2O + Guanosine 3',5'-bis(diphosphate) → PPi + GDP  (cytosol)
   Genes: 1590_._141_._peg_._189

4. ATP:AMP phosphotransferase, EC 2.7.4.3
   ATP + AMP + H+ ⇌ 2 ADP  (cytosol)
   Genes: 1590_._141_._peg_._409

5. 2'-Deoxyguanosine 5'-triphosphate:oxydized-thioredoxin 2'-oxidoreductase, EC 1.17.4.2
   GTP + trdrd → H2O + dGTP + trdox  (cytosol)
   Genes: 1590_._141_._peg_._2341

6. ATP:dGDP phosphotransferase, EC 2.7.4.6
   ATP + dGDP ⇌ ADP + dGTP  (cytosol)
   Genes: 1590_._141_._peg_._1523

7. ATP:deoxyguanosine 5'-phosphotransferase, EC 2.7.1.113
   ATP + Deoxyguanosine ⇌ ADP + H+ + dGMP  (cytosol)
   Genes: ((1590_._141_._peg_._3367 or 1590_._141_._peg_._443) and (1590_._141_._peg_._3367 or 1590_._141_._peg_._443)) or (1590_._141_._peg_._3367 or 1590_._141_._peg_._443)

8. ATP:(d)GMP phosphotransferase, EC 2.7.4.12, 2.7.4.8
   ATP + H+ + dGMP ⇌ ADP + dGDP  (cytosol)
   Genes: 1590_._141_._peg_._939 or 1590_._141_._peg_._939

9. Adenosine ribohydrolase, EC 3.2.2.1, 3.2.2.7, 3.2.2.8
   H2O + Adenosine ⇌ D-Ribose + Adenine  (cytosol)
   Genes: 1590_._141_._peg_._2640

10. Xanthosine ribohydrolase, EC 3.2.2.1, 3.2.2.8
   H2O + Xanthosine ⇌ D-Ribose + XAN  (cytosol)
   Genes: 1590_._141_._peg_._2640

11. Inosine ribohydrolase, EC 3.2.2.1, 3.2.2.2, 3.2.2.8
   H2O + Inosine ⇌ D-Ribose + HYXN  (cytosol)
   Genes: 1590_._141_._peg_._2640

12. Guanosine ribohydrolase, EC 3.2.2.1, 3.2.2.8
   H2O + Guanosine ⇌ D-Ribose + Guanine  (cytosol)
   Genes: 1590_._141_._peg_._2640

13. GMP:diphosphate 5-phospho-alpha-D-ribosyltransferase, EC 2.4.2.22, 2.4.2.7, 2.4.2.8
   PRPP + Guanine → PPi + H+ + GMP  (cytosol)
   Genes: 1590_._141_._peg_._1283

14. inosine-5'-phosphate:NADP+ oxidoreductase (aminating), EC 1.6.6.8, 1.7.1.7
   NADPH + 2 H+ + GMP → NADP + NH3 + IMP  (cytosol)
   Genes: 1590_._141_._peg_._2016

15. IMP:L-aspartate ligase (GDP-forming), EC 6.3.4.4
   GTP + L-Aspartate + IMP → Phosphate + GDP + 2 H+ + Adenylosuccinate  (cytosol)
   Genes: 1590_._141_._peg_._2017

16. N6-(1,2-dicarboxyethyl)AMP AMP-lyase (fumarate-forming), EC 4.3.2.2
   Adenylosuccinate ⇌ AMP + Fumarate  (cytosol)
   Genes: 1590_._141_._peg_._2018 or 1590_._141_._peg_._2018

17. 1-(5'-Phosphoribosyl)-5-amino-4-(N-succinocarboxamide)-imidazole AMP-lyase, EC 4.3.2.2
   SAICAR ⇌ H+ + Fumarate + AICAR  (cytosol)
   Genes: 1590_._141_._peg_._2018 or 1590_._141_._peg_._2018

18. 10-Formyltetrahydrofolate:5'-phosphoribosyl-5-amino-4-imidazolecarboxamide formyltransferase, EC 2.1.2.3
   10-Formyltetrahydrofolate + AICAR ⇌ Tetrahydrofolate + FAICAR  (cytosol)
   Genes: 1590_._141_._peg_._2542 and 1590_._141_._peg_._2542

19. 10-Formyltetrahydrofolate:5'-phosphoribosylglycinamide formyltransferase, EC 2.1.2.2
   10-Formyltetrahydrofolate + GAR ⇌ H+ + Tetrahydrofolate + N-Formyl-GAR  (cytosol)
   Genes: 1590_._141_._peg_._2541 or 1590_._141_._peg_._2541

20. 5'-Phosphoribosylformylglycinamide:L-glutamine amido-ligase (ADP-forming), EC 6.3.5.3
   H2O + ATP + L-Glutamine + N-Formyl-GAR → ADP + Phosphate + L-Glutamate + H+ + 5'-Phosphoribosylformylglycinamidine  (cytosol)
   Genes: 1590_._141_._peg_._2536 and 1590_._141_._peg_._2537 and 1590_._141_._peg_._2538

21. 2-(Formamido)-N1-(5-phosphoribosyl)acetamidine cyclo-ligase (ADP-forming), EC 6.3.3.1
   ATP + 5'-Phosphoribosylformylglycinamidine ⇌ ADP + Phosphate + H+ + AIR  (cytosol)
   Genes: 1590_._141_._peg_._2540 or 1590_._141_._peg_._2540

22. IMP 1,2-hydrolase (decyclizing), EC 2.1.2.3, 3.5.4.10
   H2O + IMP ⇌ FAICAR  (cytosol)
   Genes: 1590_._141_._peg_._2542 and 1590_._141_._peg_._2542

23. IMP:NAD+ oxidoreductase, EC 1.1.1.205
   H2O + NAD + IMP ⇌ NADH + H+ + XMP  (cytosol)
   Genes: 1590_._141_._peg_._2082

24. ATP:GMP phosphotransferase, EC 2.7.4.8
   ATP + H+ + GMP ⇌ ADP + GDP  (cytosol)
   Genes: 1590_._141_._peg_._939 or 1590_._141_._peg_._939

25. IMP:diphosphate phospho-D-ribosyltransferase, EC 2.4.2.8
   PRPP + HYXN → PPi + H+ + IMP  (cytosol)
   Genes: 1590_._141_._peg_._1283

26. XMP:pyrophosphate phosphoribosyltransferase, EC 2.4.2.22, 2.4.2.8
   PRPP + XAN → PPi + H+ + XMP  (cytosol)
   Genes: 1590_._141_._peg_._1283 or 1590_._141_._peg_._340

27. Adenine aminohydrolase, EC 3.5.4.2
   H2O + H+ + Adenine → NH3 + HYXN  (cytosol)
   Genes: 1590_._141_._peg_._1964

28. AMP:diphosphate phospho-D-ribosyltransferase, EC 2.4.2.7, 2.4.2.8
   PRPP + Adenine → PPi + AMP + H+  (cytosol)
   Genes: 1590_._141_._peg_._3482 or 1590_._141_._peg_._742

29. 5-phosphoribosylamine:diphosphate phospho-alpha-D-ribosyltransferase (glutamate-amidating), EC 2.4.2.14
   H2O + L-Glutamine + PRPP → PPi + L-Glutamate + H+ + 5-Phosphoribosylamine  (cytosol)
   Genes: 1590_._141_._peg_._2539 or 1590_._141_._peg_._975

30. 5-Phospho-D-ribosylamine:glycine ligase (ADP-forming), EC 6.3.4.13
   ATP + Glycine + 5-Phosphoribosylamine → ADP + Phosphate + H+ + GAR  (cytosol)
   Genes: 1590_._141_._peg_._2543

31. ATP:GDP phosphotransferase, EC 2.7.4.6
   ATP + GDP ⇌ ADP + GTP  (cytosol)
   Genes: 1590_._141_._peg_._1523

32. 1-(5-Phosphoribosyl)-5-amino-4-carboxyimidazole:L-aspartate ligase (ADP-forming), EC 6.3.2.6
   ATP + L-Aspartate + 5'-Phosphoribosyl-4-carboxy-5-aminoimidazole → ADP + Phosphate + H+ + SAICAR  (cytosol)
   Genes: 1590_._141_._peg_._2535 or 1590_._141_._peg_._2540

33. ATP:IDP phosphotransferase, EC 2.7.4.6
   ATP + IDP ⇌ ADP + ITP  (cytosol)
   Genes: 1590_._141_._peg_._1523

34. ADPribose ribophosphohydrolase, EC 3.6.1.-, 3.6.1.13, 3.6.1.21
   H2O + ADPribose → AMP + 2 H+ + ribose-5-phosphate  (cytosol)
   Genes: 1590_._141_._peg_._52

35. ATP:deoxyadenosine 5'-phosphotransferase, EC 2.7.1.76
   ATP + Deoxyadenosine ⇌ ADP + H+ + dAMP  (cytosol)
   Genes: (1590_._141_._peg_._3367 or 1590_._141_._peg_._443) and (1590_._141_._peg_._3367 or 1590_._141_._peg_._443)

36. ATP:dAMP phosphotransferase, EC 2.7.4.11, 2.7.4.3
   ATP + H+ + dAMP ⇌ ADP + dADP  (cytosol)
   Genes: 1590_._141_._peg_._409

37. ATP:dADP phosphotransferase, EC 2.7.4.6
   ATP + dADP ⇌ ADP + dATP  (cytosol)
   Genes: 1590_._141_._peg_._1523

38. 2'-Deoxyadenosine 5'-diphosphate:oxidized-thioredoxin 2'-oxidoreductase, EC 1.17.4.1
   ADP + trdrd → H2O + dADP + trdox  (cytosol)
   Genes: (1590_._141_._peg_._109 or 1590_._141_._peg_._181 or 1590_._141_._peg_._2579) and (1590_._141_._peg_._110 or 1590_._141_._peg_._1213 or 1590_._141_._peg_._182 or 1590_._141_._peg_._183 or 1590_._141_._peg_._184 or 1590_._141_._peg_._185) and (1590_._141_._peg_._112 or 1590_._141_._peg_._1214)

39. ATP:GTP 3'-diphosphotransferase, EC 2.7.6.5
   ATP + GTP ⇌ AMP + 2 H+ + Guanosine 5'-triphosphate,3'-diphosphate  (cytosol)
   Genes: 1590_._141_._peg_._189 or (1590_._141_._peg_._1474 or 1590_._141_._peg_._89)

40. 2',3'-Cyclic AMP 3'-nucleotidohydrolase, EC 3.1.4.16
   H2O + 2',3'-Cyclic AMP → H+ + 3'-AMP  (cytosol)
   Genes: 1590_._141_._peg_._1923

41. 2',3'-Cyclic GMP 3'-nucleotidohydrolase, EC 3.1.4.16
   H2O + 2',3'-Cyclic GMP → H+ + Gp  (cytosol)
   Genes: 1590_._141_._peg_._1923

42. ATP:adenosine 5'-phosphotransferase, EC 2.7.1.20, 2.7.1.74
   ATP + Adenosine ⇌ ADP + AMP + H+  (cytosol)
   Genes: 1590_._141_._peg_._3247

43. 2'-Deoxyguanosine 5'-diphosphate:oxidized-thioredoxin 2'-oxidoreductase, EC 1.17.4.1
   GDP + trdrd → H2O + dGDP + trdox  (cytosol)
   Genes: (1590_._141_._peg_._109 or 1590_._141_._peg_._181 or 1590_._141_._peg_._2579) and (1590_._141_._peg_._110 or 1590_._141_._peg_._1213 or 1590_._141_._peg_._182 or 1590_._141_._peg_._183 or 1590_._141_._peg_._184 or 1590_._141_._peg_._185) and (1590_._141_._peg_._112 or 1590_._141_._peg_._1214)

44. 5-Hydroxyisourate amidohydrolase, EC 3.5.2.17
   H2O + 5-Hydroxyisourate → H+ + 5-Hydroxy-2-oxo-4-ureido-2,5-dihydro-1H-imidazole-5-carboxylate  (cytosol)
   Genes: 1590_._141_._peg_._2556

45. rxn04457
   5-Hydroxy-2-oxo-4-ureido-2,5-dihydro-1H-imidazole-5-carboxylate → CO2 + (R)-Allantoin  (cytosol)

46. 2'-Deoxyadenosine 5'-triphosphate:oxydized-thioredoxin 2'-oxidoreductase, EC 1.17.4.2
   ATP + trdrd → H2O + dATP + trdox  (cytosol)
   Genes: 1590_._141_._peg_._2341

Subsystem: Purine metabolism